One subsystem of AGORA2 Enterococcus faecalis TX0309A, a genome-scale metabolic model of Enterococcus faecalis TX0309A, version 2.01: 10 reactions and 19 genes.

1. 2-dehydro-3-deoxy-6-phosphogalactonate aldolase, EC 4.1.2.21
   2-Dehydro-3-deoxy-D-galactonate 6-phosphate <=> Glyceraldehyde 3-phosphate + Pyruvate  (cytosol)
   Genes: HMPREF9506_RS14390 or WP_002354733.1

2. Tagatose-bisphosphate aldolase, EC 4.1.2.40
   D-Tagatose 1,6-biphosphate <=> Dihydroxyacetone phosphate + Glyceraldehyde 3-phosphate  (cytosol)
   Genes: HMPREF9506_RS14930 or HMPREF9506_RS11420

3. galactose-6-phosphate isomerase, EC 5.3.1.26
   6-Phospho-D-galactose <=> D-Tagatose 6-phosphate  (cytosol)
   Genes: HMPREF9506_RS14795 or HMPREF9506_RS14800

4. 3-Ketolactose galactohydrolase
   3-Ketolactose + Water <=> 3-Keto-beta-D-galactose + beta D-glucose  (cytosol)
   Genes: WP_021164569.1 or HMPREF9506_RS14940

5. b-galactosidase, EC 3.2.1.23
   Water + Lactose => D-Galactose + D-glucose  (cytosol)
   Genes: (WP_021164569.1 or HMPREF9506_RS14940) or (WP_021164569.1 or HMPREF9506_RS14940)

6. Galactokinase, EC 2.7.1.6
   ATP + D-Galactose => ADP + D-galactopyranose 1-phosphate + proton  (cytosol)
   Genes: HMPREF9506_RS13515 or WP_002386588.1

7. Galactose-1-Phosphate Uridylyltransferase, EC 2.7.7.10, 2.7.7.64
   D-galactopyranose 1-phosphate + proton + UTP <=> Diphosphate + UDP-D-galactose(2-)  (cytosol)
   Genes: WP_002399562.1 or HMPREF9506_RS17260 or HMPREF9506_RS05480 or WP_002380784.1

8. UDPglucose 4-Epimerase, EC 5.1.3.2
   UDPglucose <=> UDP-D-galactose(2-)  (cytosol)
   Genes: HMPREF9506_RS06125 or HMPREF9506_RS09840 or HMPREF9506_RS11170

9. UDPglucose-Hexose-1-Phosphate Uridylyltransferase, EC 2.7.7.12
   D-galactopyranose 1-phosphate + UDPglucose <=> D-Glucose 1-phosphate + UDP-D-galactose(2-)  (cytosol)

10. UTP-Glucose-1-Phosphate Uridylyltransferase, EC 2.7.7.9
   D-Glucose 1-phosphate + proton + UTP <=> Diphosphate + UDPglucose  (cytosol)
   Genes: WP_002357314.1 or HMPREF9506_RS15215

Genes: HMPREF9506_RS14390, WP_002354733.1, HMPREF9506_RS14795, HMPREF9506_RS14800, HMPREF9506_RS13515, WP_002386588.1, WP_002399562.1, HMPREF9506_RS17260, HMPREF9506_RS05480, WP_002380784.1, WP_002357314.1, HMPREF9506_RS15215, WP_021164569.1, HMPREF9506_RS14940, HMPREF9506_RS14930, HMPREF9506_RS11420, HMPREF9506_RS06125, HMPREF9506_RS09840, HMPREF9506_RS11170

Subsystem: Galactose metabolism